One subsystem of iEKO11_1354 (pascalaldo/bigg_models_data), a genome-scale metabolic model of an organism or community that the file does not name: 52 reactions and 14 genes.

- FAD + Butanoyl-CoA <-> FADH2 + Crotonoyl-CoA in the cytosol. acyl-CoA dehydrogenase (butanoyl-CoA) (EC 1.3.3.6, 1.3.8.1, 1.3.8.7), encoded by EKO11_3680.
- (S)-3-Hydroxybutanoyl-CoA <-> H2O + Crotonoyl-CoA in the cytosol. 3-hydroxyacyl-CoA dehydratase (3-hydroxybutanoyl-CoA) (EC 4.2.1.150, 4.2.1.17, 4.2.1.55), encoded by EKO11_4513 or EKO11_1425.
- FAD + Hexanoyl-CoA (n-C6:0CoA) <-> FADH2 + trans-Hex-2-enoyl-CoA in the cytosol. acyl-CoA dehydrogenase (hexanoyl-CoA) (EC 1.3.99.3), encoded by EKO11_3680.
- (S)-3-Hydroxyhexanoyl-CoA <-> trans-Hex-2-enoyl-CoA + H2O in the cytosol. 3-hydroxyacyl-CoA dehydratase (3-hydroxyhexanoyl-CoA) (EC 4.2.1.17, 4.2.1.74), encoded by EKO11_4513 or EKO11_1425.
- FAD + Octanoyl-CoA (n-C8:0CoA) <-> FADH2 + trans-Oct-2-enoyl-CoA in the cytosol. acyl-CoA dehydrogenase (octanoyl-CoA) (EC 1.3.3.6, 1.3.8.7, 1.3.8.8), encoded by EKO11_3680.
- (S)-3-Hydroxyoctanoyl-CoA <-> H2O + trans-Oct-2-enoyl-CoA in the cytosol. 3-hydroxyacyl-CoA dehydratase (3-hydroxyoctanoyl-CoA) (EC 4.2.1.17, 4.2.1.74), encoded by EKO11_4513 or EKO11_1425.
- Decanoyl-CoA (n-C10:0CoA) + FAD <-> trans-Dec-2-enoyl-CoA + FADH2 in the cytosol. acyl-CoA dehydrogenase (decanoyl-CoA) (EC 1.3.99.3), encoded by EKO11_3680.
- (S)-3-Hydroxydecanoyl-CoA <-> trans-Dec-2-enoyl-CoA + H2O in the cytosol. 3-hydroxyacyl-CoA dehydratase (3-hydroxydecanoyl-CoA) (EC 4.2.1.17, 4.2.1.74), encoded by EKO11_4513 or EKO11_1425.
- FAD + Dodecanoyl-CoA (n-C12:0CoA) <-> FADH2 + trans-Dodec-2-enoyl-CoA in the cytosol. acyl-CoA dehydrogenase (dodecanoyl-CoA) (EC 1.3.3.6, 1.3.8.7, 1.3.8.8), encoded by EKO11_3680.
- (S)-3-Hydroxydodecanoyl-CoA <-> H2O + trans-Dodec-2-enoyl-CoA in the cytosol. 3-hydroxyacyl-CoA dehydratase (3-hydroxydodecanoyl-CoA) (EC 4.2.1.17, 4.2.1.74), encoded by EKO11_4513 or EKO11_1425.
- FAD + Tetradecanoyl-CoA (n-C14:0CoA) <-> FADH2 + trans-Tetradec-2-enoyl-CoA in the cytosol. acyl-CoA dehydrogenase (tetradecanoyl-CoA) (EC 1.3.3.6, 1.3.8.7, 1.3.8.8), encoded by EKO11_3680.
- Tetradecenoyl-CoA (n-C14:1CoA) <-> trans-Tetradec-2-enoyl-CoA in the cytosol. 3-cis-2-trans-enoyl-CoA isomerase (EC 5.3.3.8), encoded by EKO11_4513.
- (S)-3-Hydroxytetradecanoyl-CoA <-> H2O + trans-Tetradec-2-enoyl-CoA in the cytosol. 3-hydroxyacyl-CoA dehydratase (3-hydroxytetradecanoyl-CoA) (EC 4.2.1.17, 4.2.1.74), encoded by EKO11_4513 or EKO11_1425.
- FAD + Stearoyl-CoA (n-C18:0CoA) <-> trans-Octadec-2-enoyl-CoA + FADH2 in the cytosol. acyl-CoA dehydrogenase (octadecanoyl-CoA), encoded by EKO11_3680.
- Octadecenoyl-CoA (n-C18:1CoA) <-> trans-Octadec-2-enoyl-CoA in the cytosol. 3-cis-2-trans-enoyl-CoA isomerase (EC 5.3.3.8), encoded by EKO11_4513.
- (S)-3-Hydroxyoctadecanoyl-CoA <-> H2O + trans-Octadec-2-enoyl-CoA in the cytosol. 3-hydroxyacyl-CoA dehydratase (3-hydroxyoctadecanoyl-CoA) (EC 4.2.1.134, 4.2.1.17), encoded by EKO11_4513 or EKO11_1425.
- Hexadecenoyl-CoA (n-C16:1CoA) <-> trans-Hexadec-2-enoyl-CoA in the cytosol. 3-cis-2-trans-enoyl-CoA isomerase (EC 5.3.3.8), encoded by EKO11_4513.
- Palmitoyl-CoA (n-C16:0CoA) + FAD <-> FADH2 + trans-Hexadec-2-enoyl-CoA in the cytosol. acyl-CoA dehydrogenase (hexadecanoyl-CoA) (EC 1.3.3.6, 1.3.8.7, 1.3.8.8), encoded by EKO11_3680.
- (S)-3-Hydroxyhexadecanoyl-CoA <-> H2O + trans-Hexadec-2-enoyl-CoA in the cytosol. 3-hydroxyacyl-CoA dehydratase (3-hydroxyhexadecanoyl-CoA) (EC 4.2.1.17, 4.2.1.74), encoded by EKO11_4513 or EKO11_1425.
- Octadecenoyl-CoA (n-C18:1CoA) -> trans-Octadec-2-enoyl-CoA in the cytosol. Octadecenoyl coa cis trans isomerization, encoded by EKO11_4513.
- Hexadecenoyl-CoA (n-C16:1CoA) -> trans-Hexadec-2-enoyl-CoA in the cytosol. hexadecenoyl coa cis trans isomerization, encoded by EKO11_4513.
- Tetradecenoyl-CoA (n-C14:1CoA) -> trans-Tetradec-2-enoyl-CoA in the cytosol. tetradecenoyl coa cis trans isomerization, encoded by EKO11_4513.
- 2 Acetyl-CoA <-> Acetoacetyl-CoA + CoA in the cytosol. acetyl-CoA C-acetyltransferase (EC 2.3.1.9), encoded by EKO11_1424 or EKO11_4514.
- H+ + Acetoacetyl-CoA + NADH <-> (S)-3-Hydroxybutanoyl-CoA + NAD+ in the cytosol. 3-hydroxyacyl-CoA dehydrogenase (acetoacetyl-CoA) (EC 1.1.1.35), encoded by EKO11_4513 or EKO11_1425.
- (S)-3-Hydroxybutanoyl-CoA + NAD+ -> H+ + Acetoacetyl-CoA + NADH in the cytosol. 3 hydroxyacyl CoA dehydrogenase acetoacetyl CoA (EC 1.1.1.35), encoded by EKO11_4513 or EKO11_1425.
- Butanoyl-CoA + Acetyl-CoA <-> 3-Oxohexanoyl-CoA + CoA in the cytosol. acetyl-CoA C-acyltransferase (butanoyl-CoA) (r) (EC 2.3.1.16, 2.3.1.9), encoded by EKO11_1424 or EKO11_4514.
- H+ + NADH + 3-Oxohexanoyl-CoA <-> (S)-3-Hydroxyhexanoyl-CoA + NAD+ in the cytosol. 3-hydroxyacyl-CoA dehydrogenase (3-oxohexanoyl-CoA) (EC 1.1.1.211, 1.1.1.35), encoded by EKO11_4513 or EKO11_1425.
- (S)-3-Hydroxyhexanoyl-CoA + NAD+ -> H+ + NADH + 3-Oxohexanoyl-CoA in the cytosol. 3 hydroxyacyl CoA dehydrogenase 3 oxohexanoyl CoA (EC 1.1.1.211, 1.1.1.35), encoded by EKO11_4513 or EKO11_1425.
- Acetyl-CoA + Hexanoyl-CoA (n-C6:0CoA) <-> 3-Oxooctanoyl-CoA + CoA in the cytosol. acetyl-CoA C-acyltransferase (hexanoyl-CoA) (r) (EC 2.3.1.9), encoded by EKO11_1424 or EKO11_4514.
- H+ + NADH + 3-Oxooctanoyl-CoA <-> (S)-3-Hydroxyoctanoyl-CoA + NAD+ in the cytosol. 3-hydroxyacyl-CoA dehydrogenase (3-oxooctanoyl-CoA) (EC 1.1.1.211, 1.1.1.35), encoded by EKO11_4513 or EKO11_1425.
- (S)-3-Hydroxyoctanoyl-CoA + NAD+ -> H+ + NADH + 3-Oxooctanoyl-CoA in the cytosol. 3 hydroxyacyl CoA dehydrogenase 3 oxooctanoyl CoA (EC 1.1.1.211, 1.1.1.35), encoded by EKO11_1425 or EKO11_4513.
- Octanoyl-CoA (n-C8:0CoA) + Acetyl-CoA <-> 3-Oxodecanoyl-CoA + CoA in the cytosol. acetyl-CoA C-acyltransferase (octanoyl-CoA) (r) (EC 2.3.1.16, 2.3.1.9), encoded by EKO11_1424 or EKO11_4514.
- H+ + 3-Oxodecanoyl-CoA + NADH <-> (S)-3-Hydroxydecanoyl-CoA + NAD+ in the cytosol. 3-hydroxyacyl-CoA dehydrogenase (3-oxodecanoyl-CoA) (EC 1.1.1.211, 1.1.1.35), encoded by EKO11_4513 or EKO11_1425.
- (S)-3-Hydroxydecanoyl-CoA + NAD+ -> H+ + 3-Oxodecanoyl-CoA + NADH in the cytosol. 3 hydroxyacyl CoA dehydrogenase 3 oxodecanoyl CoA (EC 1.1.1.211, 1.1.1.35), encoded by EKO11_4513 or EKO11_1425.
- Decanoyl-CoA (n-C10:0CoA) + Acetyl-CoA <-> 3-Oxododecanoyl-CoA + CoA in the cytosol. acetyl-CoA C-acyltransferase (decanoyl-CoA) (r) (EC 2.3.1.9), encoded by EKO11_1424 or EKO11_4514.
- H+ + NADH + 3-Oxododecanoyl-CoA <-> (S)-3-Hydroxydodecanoyl-CoA + NAD+ in the cytosol. 3-hydroxyacyl-CoA dehydrogenase (3-oxododecanoyl-CoA) (EC 1.1.1.211, 1.1.1.35), encoded by EKO11_4513 or EKO11_1425.
- (S)-3-Hydroxydodecanoyl-CoA + NAD+ -> H+ + NADH + 3-Oxododecanoyl-CoA in the cytosol. 3 hydroxyacyl CoA dehydrogenase 3 oxododecanoyl CoA (EC 1.1.1.211, 1.1.1.35), encoded by EKO11_4513 or EKO11_1425.
- Dodecanoyl-CoA (n-C12:0CoA) + Acetyl-CoA <-> 3-Oxotetradecanoyl-CoA + CoA in the cytosol. acetyl-CoA C-acyltransferase (dodecanoyl-CoA) (r) (EC 2.3.1.16, 2.3.1.9), encoded by EKO11_1424 or EKO11_4514.
- H+ + NADH + 3-Oxotetradecanoyl-CoA <-> (S)-3-Hydroxytetradecanoyl-CoA + NAD+ in the cytosol. 3-hydroxyacyl-CoA dehydrogenase (3-oxotetradecanoyl-CoA) (EC 1.1.1.211, 1.1.1.35), encoded by EKO11_4513 or EKO11_1425.
- (S)-3-Hydroxytetradecanoyl-CoA + NAD+ -> H+ + NADH + 3-Oxotetradecanoyl-CoA in the cytosol. 3 hydroxyacyl CoA dehydrogenase 3 oxotetradecanoyl CoA (EC 1.1.1.211, 1.1.1.35), encoded by EKO11_4513 or EKO11_1425.
- Tetradecanoyl-CoA (n-C14:0CoA) + Acetyl-CoA <-> 3-Oxohexadecanoyl-CoA + CoA in the cytosol. acetyl-CoA C-acyltransferase (tetradecanoyl-CoA) (r) (EC 2.3.1.155, 2.3.1.16, 2.3.1.9), encoded by EKO11_1424 or EKO11_4514.
- H+ + 3-Oxohexadecanoyl-CoA + NADH <-> (S)-3-Hydroxyhexadecanoyl-CoA + NAD+ in the cytosol. 3-hydroxyacyl-CoA dehydrogenase (3-oxohexadecanoyl-CoA) (EC 1.1.1.211, 1.1.1.35), encoded by EKO11_4513 or EKO11_1425.
- (S)-3-Hydroxyhexadecanoyl-CoA + NAD+ -> H+ + 3-Oxohexadecanoyl-CoA + NADH in the cytosol. 3 hydroxyacyl CoA dehydrogenase 3 oxohexadecanoyl CoA (EC 1.1.1.211, 1.1.1.35), encoded by EKO11_4513 or EKO11_1425.
- 3-Oxooctadecanoyl-CoA + CoA <-> Palmitoyl-CoA (n-C16:0CoA) + Acetyl-CoA in the cytosol. acetyl-CoA acyltransferase (hexadecanoyl-CoA), (r), encoded by EKO11_1424 or EKO11_4514.
- Bicarbonate + ATP + Acetyl-CoA -> Malonyl-CoA + H+ + Phosphate + ADP in the cytosol. acetyl-CoA carboxylase (EC 6.4.1.2), encoded by EKO11_3733 and EKO11_1449 and EKO11_0470 and EKO11_0469.
- Malonyl-CoA + acyl carrier protein <-> Malonyl-[acyl-carrier protein] + CoA in the cytosol. Malonyl-CoA-ACP transacylase (EC 2.3.1.-, 2.3.1.0, 2.3.1.39), encoded by acpP and EKO11_2742.
- H+ + Acetyl-ACP + Malonyl-[acyl-carrier protein] -> CO2 + acyl carrier protein + Acetoacetyl-ACP in the cytosol. beta-ketoacyl-ACP synthase (EC 2.3.1.-, 2.3.1.179, 2.3.1.180), encoded by EKO11_1442 or EKO11_2739.
- acyl carrier protein + Acetyl-CoA <-> Acetyl-ACP + CoA in the cytosol. Acetyl-CoA ACP transacylase (EC 2.3.1.-, 2.3.1.179, 2.3.1.180), encoded by acpP and EKO11_2743.
- H+ + Malonyl-[acyl-carrier protein] + Acetyl-CoA -> CO2 + Acetoacetyl-ACP + CoA in the cytosol. beta-ketoacyl-ACP synthase (2) (EC 2.3.1.180), encoded by EKO11_2743.
- H+ + Malonyl-[acyl-carrier protein] -> CO2 + Acetyl-ACP in the cytosol. Malonyl-ACP decarboxylase (EC 2.3.1, 4.1.1.87), encoded by EKO11_1442.
- H+ + NADH + 3-Oxooctadecanoyl-CoA <-> (S)-3-Hydroxyoctadecanoyl-CoA + NAD+ in the cytosol. 3-hydroxyacyl-CoA dehydrogenase (3-oxooctadecanoyl-CoA), peroxisomal (EC 1.1.1.35), encoded by EKO11_4513 or EKO11_1425.
- (S)-3-Hydroxyoctadecanoyl-CoA + NAD+ -> H+ + NADH + 3-Oxooctadecanoyl-CoA in the cytosol. 3 hydroxyacyl CoA dehydrogenase 3 oxooctadecanoyl CoA (EC 1.1.1.35), encoded by EKO11_4513 or EKO11_1425.

Genes: EKO11_1424, EKO11_4514, EKO11_3733, EKO11_1449, EKO11_0470, EKO11_0469, EKO11_3680, acpP, EKO11_2743, EKO11_4513, EKO11_1425, EKO11_1442, EKO11_2739, EKO11_2742

Subsystem: Membrane Lipid Metabolism